A KEGG organism pathway
Organism: Vibrio gazogenes (Prokaryotes > Bacteria > other Gammaproteobacteria > Vibrio) (part 1 of 3)
Projected from a reference pathway through KEGG orthologs, so not all of it need apply to this organism.

[Reaction sequence 1]
Step 1: L-Glutamate <=> L-Glutamyl-tRNA(Glu). tRNA(Glu) + L-Glutamate + ATP <=> L-Glutamyl-tRNA(Glu) + Diphosphate + AMP (R05578, EC 6.1.1.17). Catalysed by glutamyl-tRNA synthetase: BSQ33_04580.
Step 2: L-Glutamyl-tRNA(Glu) <=> (S)-4-Amino-5-oxopentanoate. L-Glutamyl-tRNA(Glu) + NADPH + H+ <=> (S)-4-Amino-5-oxopentanoate + tRNA(Glu) + NADP+ (R04109, EC 1.2.1.70). Catalysed by glutamyl-tRNA reductase: BSQ33_04325.
Step 3: (S)-4-Amino-5-oxopentanoate <=> 5-Aminolevulinate. 5-Aminolevulinate <=> (S)-4-Amino-5-oxopentanoate (R02272, EC 5.4.3.8). Catalysed by glutamate-1-semialdehyde 2,1-aminomutase: BSQ33_11760.
Step 4: 5-Aminolevulinate <=> Porphobilinogen. 2 5-Aminolevulinate <=> Porphobilinogen + 2 H2O (R00036, EC 4.2.1.24). Catalysed by porphobilinogen synthase: BSQ33_08305.
Step 5: Porphobilinogen <=> Hydroxymethylbilane. 4 Porphobilinogen + H2O <=> Hydroxymethylbilane + 4 Ammonia (R00084, EC 2.5.1.61). Catalysed by hydroxymethylbilane synthase: BSQ33_08250.
Step 6: Hydroxymethylbilane <=> Uroporphyrinogen III. Hydroxymethylbilane <=> Uroporphyrinogen III + H2O (R03165, EC 4.2.1.75). Catalysed by uroporphyrinogen-III synthase: BSQ33_08255.
Step 7: Uroporphyrinogen III <=> Coproporphyrinogen III. Uroporphyrinogen III <=> Coproporphyrinogen III + 4 CO2 (R03197, EC 4.1.1.37). Catalysed by uroporphyrinogen decarboxylase: BSQ33_07230.
Step 8: Coproporphyrinogen III <=> Protoporphyrinogen IX. Coproporphyrinogen III + Oxygen <=> Protoporphyrinogen IX + 2 CO2 + 2 H2O (R03220, EC 1.3.3.3). Catalysed by coproporphyrinogen III oxidase: BSQ33_09175. Alternatively: Coproporphyrinogen III + 2 S-Adenosyl-L-methionine <=> Protoporphyrinogen IX + 2 CO2 + 2 L-Methionine + 2 5'-Deoxyadenosine (R06895, EC 1.3.98.3). Catalysed by oxygen-independent coproporphyrinogen III oxidase: BSQ33_08270.
Step 9: Protoporphyrinogen IX <=> Protoporphyrin. Protoporphyrinogen IX + 3 Quinone <=> Protoporphyrin + 3 Hydroquinone (R09489, EC 1.3.5.3). Catalysed by menaquinone-dependent protoporphyrinogen oxidase: BSQ33_08715.
Step 10: Protoporphyrin <=> Heme. Protoporphyrin + Fe2+ <=> Heme + 2 H+ (R00310, EC 4.98.1.1). Catalysed by protoporphyrin/coproporphyrin ferrochelatase: BSQ33_13780.

[Reaction sequence 2]
Step 1: L-Proline <=> L-Prolyl-[pcp]. L-Proline + Peptidyl-carrier protein + ATP <=> L-Prolyl-[pcp] + AMP + Diphosphate (R06746, EC 6.2.1.53). Catalysed by L-proline---[L-prolyl-carrier protein] ligase: BSQ33_00995; peptidyl carrier protein: BSQ33_00985.
Step 2: L-Prolyl-[pcp] <=> Pyrrole-2-carbonyl-[pcp]. L-Prolyl-[pcp] + 2 Electron-transferring flavoprotein <=> Pyrrole-2-carbonyl-[pcp] + 2 Reduced electron-transferring flavoprotein (R06747, EC 1.3.8.14). Catalysed by L-prolyl-PCP dehydrogenase: BSQ33_17325.
Step 3: Pyrrole-2-carbonyl-[pcp] <=> Pyrrolyl-2-carboxyl-S-[acyl-carrier protein]. Pyrrole-2-carbonyl-[pcp] + Acyl-carrier protein <=> Pyrrolyl-2-carboxyl-S-[acyl-carrier protein] + Peptidyl-carrier protein (R11665, EC 2.3.1.-). Catalysed by beta-ketoacyl ACP synthase: BSQ33_01000.
Step 4: Pyrrolyl-2-carboxyl-S-[acyl-carrier protein] <=> 4-Hydroxy-2,2'-bipyrrole-5-methanol. Pyrrolyl-2-carboxyl-S-[acyl-carrier protein] + Malonyl-CoA + L-Serine <=> 4-Hydroxy-2,2'-bipyrrole-5-methanol + CoA + Acyl-carrier protein + 2 CO2 + H2O (R11667). Catalysed by 4-hydroxy-2,2'-bipyrrole-5-methanol synthase: BSQ33_00990.
Step 5: 4-Hydroxy-2,2'-bipyrrole-5-methanol <=> 4-Hydroxy-2,2'-bipyrrole-5-carbaldehyde. 4-Hydroxy-2,2'-bipyrrole-5-methanol + NADP+ <=> 4-Hydroxy-2,2'-bipyrrole-5-carbaldehyde + NADPH + H+ (R11668). Catalysed by 4-hydroxy-2,2'-bipyrrole-5-methanol dehydrogenase: BSQ33_01015. Alternatively: 4-Hydroxy-2,2'-bipyrrole-5-methanol + NAD+ <=> 4-Hydroxy-2,2'-bipyrrole-5-carbaldehyde + NADH + H+ (R11669). Catalysed by 4-hydroxy-2,2'-bipyrrole-5-methanol dehydrogenase: BSQ33_01015.
Step 6: 4-Hydroxy-2,2'-bipyrrole-5-carbaldehyde <=> 4-Methoxy-2,2'-bipyrrole-5-carbaldehyde. 4-Hydroxy-2,2'-bipyrrole-5-carbaldehyde + S-Adenosyl-L-methionine <=> 4-Methoxy-2,2'-bipyrrole-5-carbaldehyde + S-Adenosyl-L-homocysteine (R11670, EC 2.1.1.-). Catalysed by 4-hydroxy-2,2'-bipyrrole-5-carbaldehyde O-methyltransferase: BSQ33_00980.
Step 7: New starting compound: trans-2-Octenal <=> (S)-3-Acetyloctanal. Pyruvate + trans-2-Octenal <=> (S)-3-Acetyloctanal + CO2 (R11141, EC 2.2.1.12). Catalysed by 3-acetyloctanal synthase: BSQ33_00970.
Step 8: (S)-3-Acetyloctanal <=> 2-Methyl-3-n-amyl-dihydropyrrole. (S)-3-Acetyloctanal + Amino acid <=> 2-Methyl-3-n-amyl-dihydropyrrole + 2-Oxo acid (R11672, EC 2.6.1.-). Catalysed by 3-acetyloctanal aminotransferase: BSQ33_00975.
Step 9: 2-Methyl-3-n-amyl-dihydropyrrole <=> 2-Methyl-3-n-amyl-pyrrole. 2-Methyl-3-n-amyl-dihydropyrrole + FAD <=> 2-Methyl-3-n-amyl-pyrrole + FADH2 (R11661). Catalysed by 2-methyl-3-n-amyl-dihydropyrrolel dehydrogenase: BSQ33_00960.
Step 10: 4-Methoxy-2,2'-bipyrrole-5-carbaldehyde + 2-Methyl-3-n-amyl-pyrrole <=> Prodigiosin. 4-Methoxy-2,2'-bipyrrole-5-carbaldehyde + 2-Methyl-3-n-amyl-pyrrole + ATP <=> Prodigiosin + ADP + Orthophosphate (R11662). Catalysed by prodigiosin/undecylprodigiosin synthetase: BSQ33_00965.

[Reaction sequence 3]
Step 1: Pyruvate <=> (S)-2-Acetolactate. (S)-2-Acetolactate + CO2 <=> 2 Pyruvate (R00226, EC 2.2.1.6). Catalysed by acetolactate synthase I/II/III large subunit: BSQ33_08445, BSQ33_09075, BSQ33_11195, BSQ33_13905; acetolactate synthase I/III small subunit: BSQ33_11200; acetolactate synthase II small subunit: BSQ33_09070.
Step 2: (S)-2-Acetolactate <=> 3-Hydroxy-3-methyl-2-oxobutanoic acid (R05071, EC 1.1.1.86). Catalysed by ketol-acid reductoisomerase: BSQ33_09235.
Step 3: 3-Hydroxy-3-methyl-2-oxobutanoic acid <=> (R)-2,3-Dihydroxy-3-methylbutanoate. (R)-2,3-Dihydroxy-3-methylbutanoate + NADP+ <=> 3-Hydroxy-3-methyl-2-oxobutanoic acid + NADPH + H+ (R04440, EC 1.1.1.86). Catalysed by ketol-acid reductoisomerase: BSQ33_09235.
Alternative to steps 2-3: (S)-2-Acetolactate => (R)-2,3-Dihydroxy-3-methylbutanoate. (R)-2,3-Dihydroxy-3-methylbutanoate + NADP+ <=> (S)-2-Acetolactate + NADPH + H+ (R04439, EC 1.1.1.86). Catalysed by ketol-acid reductoisomerase: BSQ33_09235.
Step 4: (R)-2,3-Dihydroxy-3-methylbutanoate <=> 3-Methyl-2-oxobutanoic acid. (R)-2,3-Dihydroxy-3-methylbutanoate <=> 3-Methyl-2-oxobutanoic acid + H2O (R04441, EC 4.2.1.9). Catalysed by dihydroxy-acid dehydratase: BSQ33_09060.
Step 5: 3-Methyl-2-oxobutanoic acid <=> L-Valine. L-Valine + 2-Oxoglutarate <=> 3-Methyl-2-oxobutanoic acid + L-Glutamate (R01214, EC 2.6.1.42). Catalysed by branched-chain amino acid aminotransferase: BSQ33_00370, BSQ33_09065, BSQ33_21070.
Step 6: New starting compound: 2-Oxobutanoate <=> (S)-2-Aceto-2-hydroxybutanoate. Pyruvate + 2-Oxobutanoate <=> (S)-2-Aceto-2-hydroxybutanoate + CO2 (R08648, EC 2.2.1.6). Catalysed by acetolactate synthase I/II/III large subunit: BSQ33_08445, BSQ33_09075, BSQ33_11195, BSQ33_13905; acetolactate synthase I/III small subunit: BSQ33_11200; acetolactate synthase II small subunit: BSQ33_09070.
Step 7: (S)-2-Aceto-2-hydroxybutanoate <=> (R)-3-Hydroxy-3-methyl-2-oxopentanoate (R05069, EC 1.1.1.86). Catalysed by ketol-acid reductoisomerase: BSQ33_09235.
Step 8: (R)-3-Hydroxy-3-methyl-2-oxopentanoate <=> (R)-2,3-Dihydroxy-3-methylpentanoate. (R)-2,3-Dihydroxy-3-methylpentanoate + NADP+ <=> (R)-3-Hydroxy-3-methyl-2-oxopentanoate + NADPH + H+ (R05068, EC 1.1.1.86). Catalysed by ketol-acid reductoisomerase: BSQ33_09235.
Step 9: (R)-2,3-Dihydroxy-3-methylpentanoate <=> (S)-3-Methyl-2-oxopentanoic acid. (R)-2,3-Dihydroxy-3-methylpentanoate <=> (S)-3-Methyl-2-oxopentanoic acid + H2O (R05070, EC 4.2.1.9). Catalysed by dihydroxy-acid dehydratase: BSQ33_09060.
Step 10: (S)-3-Methyl-2-oxopentanoic acid <=> L-Isoleucine. L-Isoleucine + 2-Oxoglutarate <=> (S)-3-Methyl-2-oxopentanoic acid + L-Glutamate (R02199, EC 2.6.1.42). Catalysed by branched-chain amino acid aminotransferase: BSQ33_00370, BSQ33_09065, BSQ33_21070.

[Reaction sequence 4]
Step 1: 5-Phospho-alpha-D-ribose 1-diphosphate <=> 1-(5-Phospho-D-ribosyl)-ATP. 1-(5-Phospho-D-ribosyl)-ATP + Diphosphate <=> ATP + 5-Phospho-alpha-D-ribose 1-diphosphate (R01071, EC 2.4.2.17). Catalysed by ATP phosphoribosyltransferase: BSQ33_02650.
Step 2: 1-(5-Phospho-D-ribosyl)-ATP <=> Phosphoribosyl-AMP. 1-(5-Phospho-D-ribosyl)-ATP + H2O <=> Phosphoribosyl-AMP + Diphosphate (R04035, EC 3.6.1.31). Catalysed by phosphoribosyl-AMP cyclohydrolase / phosphoribosyl-ATP pyrophosphohydrolase: BSQ33_02615.
Step 3: Phosphoribosyl-AMP <=> 5-(5-Phospho-D-ribosylaminoformimino)-1-(5-phosphoribosyl)-imidazole-4-carboxamide. Phosphoribosyl-AMP + H2O <=> 5-(5-Phospho-D-ribosylaminoformimino)-1-(5-phosphoribosyl)-imidazole-4-carboxamide (R04037, EC 3.5.4.19). Catalysed by phosphoribosyl-AMP cyclohydrolase / phosphoribosyl-ATP pyrophosphohydrolase: BSQ33_02615.
Step 4: 5-(5-Phospho-D-ribosylaminoformimino)-1-(5-phosphoribosyl)-imidazole-4-carboxamide <=> N-(5'-Phospho-D-1'-ribulosylformimino)-5-amino-1-(5''-phospho-D-ribosyl)-4-imidazolecarboxamide (R04640, EC 5.3.1.16). Catalysed by phosphoribosylformimino-5-aminoimidazole carboxamide ribotide isomerase: BSQ33_02625.
Step 5: N-(5'-Phospho-D-1'-ribulosylformimino)-5-amino-1-(5''-phospho-D-ribosyl)-4-imidazolecarboxamide <=> D-erythro-1-(Imidazol-4-yl)glycerol 3-phosphate. N-(5'-Phospho-D-1'-ribulosylformimino)-5-amino-1-(5''-phospho-D-ribosyl)-4-imidazolecarboxamide + L-Glutamine <=> D-erythro-1-(Imidazol-4-yl)glycerol 3-phosphate + 1-(5'-Phosphoribosyl)-5-amino-4-imidazolecarboxamide + L-Glutamate (R04558, EC 4.3.2.10). Catalysed by imidazole glycerol-phosphate synthase subunit HisF: BSQ33_02620; imidazole glycerol-phosphate synthase subunit HisH: BSQ33_02630.
Step 6: D-erythro-1-(Imidazol-4-yl)glycerol 3-phosphate <=> 3-(Imidazol-4-yl)-2-oxopropyl phosphate. D-erythro-1-(Imidazol-4-yl)glycerol 3-phosphate <=> 3-(Imidazol-4-yl)-2-oxopropyl phosphate + H2O (R03457, EC 4.2.1.19). Catalysed by imidazoleglycerol-phosphate dehydratase / histidinol-phosphatase: BSQ33_02635.
Step 7: 3-(Imidazol-4-yl)-2-oxopropyl phosphate <=> L-Histidinol phosphate. L-Histidinol phosphate + 2-Oxoglutarate <=> 3-(Imidazol-4-yl)-2-oxopropyl phosphate + L-Glutamate (R03243, EC 2.6.1.9). Catalysed by histidinol-phosphate aminotransferase: BSQ33_02640.
Step 8: L-Histidinol phosphate <=> L-Histidinol. L-Histidinol phosphate + H2O <=> L-Histidinol + Orthophosphate (R03013, EC 3.1.3.15). Catalysed by imidazoleglycerol-phosphate dehydratase / histidinol-phosphatase: BSQ33_02635.
Step 9: L-Histidinol <=> L-Histidinal. L-Histidinol + NAD+ <=> L-Histidinal + NADH + H+ (R03012, EC 1.1.1.23). Catalysed by histidinol dehydrogenase: BSQ33_02645.
Step 10: L-Histidinal <=> L-Histidine. L-Histidinal + H2O + NAD+ <=> L-Histidine + NADH + H+ (R01163, EC 1.1.1.23). Catalysed by histidinol dehydrogenase: BSQ33_02645.

[Reaction sequence 5]
Step 1: GTP <=> 2,5-Diamino-6-(5-phospho-D-ribosylamino)pyrimidin-4(3H)-one. GTP + 4 H2O <=> Formate + 2,5-Diamino-6-(5-phospho-D-ribosylamino)pyrimidin-4(3H)-one + 2 Orthophosphate (R00425, EC 3.5.4.25). Catalysed by GTP cyclohydrolase II: BSQ33_00555; 3,4-dihydroxy 2-butanone 4-phosphate synthase / GTP cyclohydrolase II: BSQ33_04805.
Step 2: 2,5-Diamino-6-(5-phospho-D-ribosylamino)pyrimidin-4(3H)-one <=> 5-Amino-6-(5'-phosphoribosylamino)uracil. 2,5-Diamino-6-(5-phospho-D-ribosylamino)pyrimidin-4(3H)-one + H2O <=> 5-Amino-6-(5'-phosphoribosylamino)uracil + Ammonia (R03459, EC 3.5.4.26). Catalysed by diaminohydroxyphosphoribosylaminopyrimidine deaminase / 5-amino-6-(5-phosphoribosylamino)uracil reductase: BSQ33_04815.
Step 3: 5-Amino-6-(5'-phosphoribosylamino)uracil <=> 5-Amino-6-(5'-phospho-D-ribitylamino)uracil. 5-Amino-6-(5'-phospho-D-ribitylamino)uracil + NADP+ <=> 5-Amino-6-(5'-phosphoribosylamino)uracil + NADPH + H+ (R03458, EC 1.1.1.193). Catalysed by diaminohydroxyphosphoribosylaminopyrimidine deaminase / 5-amino-6-(5-phosphoribosylamino)uracil reductase: BSQ33_04815.
Step 4: 5-Amino-6-(5'-phospho-D-ribitylamino)uracil <=> 5-Amino-6-(1-D-ribitylamino)uracil. 5-Amino-6-(5'-phospho-D-ribitylamino)uracil + H2O <=> 5-Amino-6-(1-D-ribitylamino)uracil + Orthophosphate (R07280, EC 3.1.3.104). Catalysed by FMN hydrolase / 5-amino-6-(5-phospho-D-ribitylamino)uracil phosphatase: BSQ33_08210.
Step 5: New starting compound: D-Ribulose 5-phosphate <=> L-3,4-Dihydroxybutan-2-one 4-phosphate. D-Ribulose 5-phosphate <=> L-3,4-Dihydroxybutan-2-one 4-phosphate + Formate (R07281, EC 4.1.99.12). Catalysed by 3,4-dihydroxy 2-butanone 4-phosphate synthase: BSQ33_20215; 3,4-dihydroxy 2-butanone 4-phosphate synthase / GTP cyclohydrolase II: BSQ33_04805.
Step 6: 5-Amino-6-(1-D-ribitylamino)uracil + L-3,4-Dihydroxybutan-2-one 4-phosphate <=> 6,7-Dimethyl-8-(D-ribityl)lumazine. 5-Amino-6-(1-D-ribitylamino)uracil + L-3,4-Dihydroxybutan-2-one 4-phosphate <=> 6,7-Dimethyl-8-(D-ribityl)lumazine + 2 H2O + Orthophosphate (R04457, EC 2.5.1.78). Catalysed by 6,7-dimethyl-8-ribityllumazine synthase: BSQ33_04800.
Step 7: 6,7-Dimethyl-8-(D-ribityl)lumazine <=> Riboflavin. 2 6,7-Dimethyl-8-(D-ribityl)lumazine <=> Riboflavin + 5-Amino-6-(1-D-ribitylamino)uracil (R00066, EC 2.5.1.9). Catalysed by riboflavin synthase: BSQ33_01145, BSQ33_04810.
Step 8: Riboflavin <=> FMN. ATP + Riboflavin <=> ADP + FMN (R00549, EC 2.7.1.26). Catalysed by riboflavin kinase / FMN adenylyltransferase: BSQ33_12145.
Step 9: FMN <=> FAD. ATP + FMN <=> Diphosphate + FAD (R00161, EC 2.7.7.2). Catalysed by riboflavin kinase / FMN adenylyltransferase: BSQ33_12145.

[Reaction sequence 6]
Step 1: Chorismate <=> Isochorismate (R01717, EC 5.4.4.2). Catalysed by isochorismate synthase: BSQ33_15380; menaquinone-specific isochorismate synthase: BSQ33_03395.
Step 2: Isochorismate <=> 2-Succinyl-5-enolpyruvyl-6-hydroxy-3-cyclohexene-1-carboxylate. Isochorismate + 2-Oxoglutarate <=> 2-Succinyl-5-enolpyruvyl-6-hydroxy-3-cyclohexene-1-carboxylate + CO2 (R08165, EC 2.2.1.9). Catalysed by 2-succinyl-5-enolpyruvyl-6-hydroxy-3-cyclohexene-1-carboxylate synthase: BSQ33_03390.
Step 3: 2-Succinyl-5-enolpyruvyl-6-hydroxy-3-cyclohexene-1-carboxylate <=> (1R,6R)-6-Hydroxy-2-succinylcyclohexa-2,4-diene-1-carboxylate. 2-Succinyl-5-enolpyruvyl-6-hydroxy-3-cyclohexene-1-carboxylate <=> (1R,6R)-6-Hydroxy-2-succinylcyclohexa-2,4-diene-1-carboxylate + Pyruvate (R08166, EC 4.2.99.20). Catalysed by 2-succinyl-6-hydroxy-2,4-cyclohexadiene-1-carboxylate synthase: BSQ33_03385.
Step 4: (1R,6R)-6-Hydroxy-2-succinylcyclohexa-2,4-diene-1-carboxylate <=> 2-Succinylbenzoate. 2-Succinylbenzoate + H2O <=> (1R,6R)-6-Hydroxy-2-succinylcyclohexa-2,4-diene-1-carboxylate (R04031, EC 4.2.1.113). Catalysed by o-succinylbenzoate synthase: BSQ33_03375.
Step 5: 2-Succinylbenzoate <=> 2-Succinylbenzoyl-CoA. ATP + 2-Succinylbenzoate + CoA <=> AMP + Diphosphate + 2-Succinylbenzoyl-CoA (R04030, EC 6.2.1.26). Catalysed by o-succinylbenzoate---CoA ligase: BSQ33_03370.
Step 6: 2-Succinylbenzoyl-CoA <=> 1,4-Dihydroxy-2-naphthoyl-CoA. 2-Succinylbenzoyl-CoA <=> 1,4-Dihydroxy-2-naphthoyl-CoA + H2O (R07263, EC 4.1.3.36). Catalysed by naphthoate synthase: BSQ33_03380.
Step 7: 1,4-Dihydroxy-2-naphthoyl-CoA <=> 1,4-Dihydroxy-2-naphthoate. 1,4-Dihydroxy-2-naphthoyl-CoA + H2O <=> 1,4-Dihydroxy-2-naphthoate + CoA (R07262, EC 3.1.2.28). Catalysed by 1,4-dihydroxy-2-naphthoyl-CoA hydrolase: BSQ33_17445.
Step 8: 1,4-Dihydroxy-2-naphthoate + all-trans-Polyprenyl diphosphate <=> Demethylmenaquinol. all-trans-Polyprenyl diphosphate + 1,4-Dihydroxy-2-naphthoate <=> Demethylmenaquinol + Diphosphate + CO2 (R10757, EC 2.5.1.74). Catalysed by 1,4-dihydroxy-2-naphthoate polyprenyltransferase: BSQ33_10160.
Step 9: Demethylmenaquinol <=> Menaquinol. Demethylmenaquinol + S-Adenosyl-L-methionine <=> Menaquinol + S-Adenosyl-L-homocysteine (R09736, EC 2.1.1.163). Catalysed by demethylmenaquinone methyltransferase / 2-methoxy-6-polyprenyl-1,4-benzoquinol methylase: BSQ33_08340.

[Reaction sequence 7]
Step 1: Chorismate <=> 4-Hydroxybenzoate. 4-Hydroxybenzoate + Pyruvate <=> Chorismate (R01302, EC 4.1.3.40). Catalysed by chorismate lyase: BSQ33_08085.
Step 2: 4-Hydroxybenzoate + all-trans-Polyprenyl diphosphate <=> 4-Hydroxy-3-polyprenylbenzoate. all-trans-Polyprenyl diphosphate + 4-Hydroxybenzoate <=> 4-Hydroxy-3-polyprenylbenzoate + Diphosphate (R05000, EC 2.5.1.39). Catalysed by 4-hydroxybenzoate polyprenyltransferase: BSQ33_08080.
Step 3: 4-Hydroxy-3-polyprenylbenzoate <=> 2-Polyprenylphenol. 2-Polyprenylphenol + CO2 <=> 4-Hydroxy-3-polyprenylbenzoate (R04985, EC 4.1.1.98). Catalysed by 4-hydroxy-3-polyprenylbenzoate decarboxylase: BSQ33_07350; flavin prenyltransferase: BSQ33_10835, BSQ33_20465.
Step 4: 2-Polyprenylphenol <=> 2-Polyprenyl-6-hydroxyphenol. 2-Polyprenylphenol + NADPH + H+ + Oxygen <=> 2-Polyprenyl-6-hydroxyphenol + NADP+ + H2O (R08768, EC 1.14.13.240). Catalysed by 2-polyprenylphenol 6-hydroxylase: BSQ33_11270.
Step 5: 2-Polyprenyl-6-hydroxyphenol <=> 2-Polyprenyl-6-methoxyphenol. 2-Polyprenyl-6-hydroxyphenol + S-Adenosyl-L-methionine <=> 2-Polyprenyl-6-methoxyphenol + S-Adenosyl-L-homocysteine (R08769, EC 2.1.1.222). Catalysed by 2-polyprenyl-6-hydroxyphenyl methylase / 3-demethylubiquinone-9 3-methyltransferase: BSQ33_00545.
Step 6: 2-Polyprenyl-6-methoxyphenol <=> 2-Methoxy-6-all-trans-polyprenyl-1,4-benzoquinol. 2-Polyprenyl-6-methoxyphenol + Oxygen <=> 2-Methoxy-6-all-trans-polyprenyl-1,4-benzoquinol + H2O (R12658, EC 1.14.13.-). Catalysed by 2-octaprenyl-6-methoxyphenol hydroxylase: BSQ33_11265.
Step 7: 2-Methoxy-6-all-trans-polyprenyl-1,4-benzoquinol <=> 5-Methoxy-2-methyl-3-(all-trans-polyprenyl)benzene-1,4-diol. S-Adenosyl-L-methionine + 2-Methoxy-6-all-trans-polyprenyl-1,4-benzoquinol <=> S-Adenosyl-L-homocysteine + 5-Methoxy-2-methyl-3-(all-trans-polyprenyl)benzene-1,4-diol (R09737, EC 2.1.1.201). Catalysed by demethylmenaquinone methyltransferase / 2-methoxy-6-polyprenyl-1,4-benzoquinol methylase: BSQ33_08340.
Step 8: 5-Methoxy-2-methyl-3-(all-trans-polyprenyl)benzene-1,4-diol <=> 3-Demethylubiquinol. 5-Methoxy-2-methyl-3-(all-trans-polyprenyl)benzene-1,4-diol + Reduced acceptor + Oxygen <=> 3-Demethylubiquinol + Acceptor + H2O (R12067, EC 1.14.99.60). Catalysed by 3-demethoxyubiquinol 3-hydroxylase: ubiF (BSQ33_13675).
Step 9: 3-Demethylubiquinol <=> Ubiquinol. S-Adenosyl-L-methionine + 3-Demethylubiquinol <=> S-Adenosyl-L-homocysteine + Ubiquinol (R12657, EC 2.1.1.64). Catalysed by 2-polyprenyl-6-hydroxyphenyl methylase / 3-demethylubiquinone-9 3-methyltransferase: BSQ33_00545.

[Reaction sequence 8]
Step 1: Chorismate <=> 4-Hydroxybenzoate. Reaction R01302 (BSQ33_08085), as in step 1 of reaction sequence 7.
Step 2: 4-Hydroxybenzoate + all-trans-Polyprenyl diphosphate <=> 4-Hydroxy-3-polyprenylbenzoate. Reaction R05000 (BSQ33_08080), as in step 2 of reaction sequence 7.
Step 3: 4-Hydroxy-3-polyprenylbenzoate <=> 2-Polyprenylphenol. Reaction R04985 (BSQ33_07350, BSQ33_10835, BSQ33_20465), as in step 3 of reaction sequence 7.
Step 4: 2-Polyprenylphenol <=> 2-Polyprenyl-6-hydroxyphenol. 2-Polyprenylphenol + Prephenate + Acceptor <=> 2-Polyprenyl-6-hydroxyphenol + Phenylpyruvate + CO2 + Reduced acceptor (R13439, EC 1.97.1.15). Catalysed by 2-(all-trans-polyprenyl)phenol 6-hydroxylase (prephenate) UbiU: BSQ33_11885; 2-(all-trans-polyprenyl)phenol 6-hydroxylase (prephenate) UbiV: BSQ33_11880.
Step 5: 2-Polyprenyl-6-hydroxyphenol <=> 2-Polyprenyl-6-methoxyphenol. Reaction R08769 (BSQ33_00545), as in step 5 of reaction sequence 7.
Step 6: 2-Polyprenyl-6-methoxyphenol <=> 2-Methoxy-6-all-trans-polyprenyl-1,4-benzoquinol. 2-Polyprenyl-6-methoxyphenol + Prephenate + Acceptor <=> 2-Methoxy-6-all-trans-polyprenyl-1,4-benzoquinol + Phenylpyruvate + CO2 + Reduced acceptor (R13440, EC 1.97.1.15). Catalysed by 2-(all-trans-polyprenyl)phenol 6-hydroxylase (prephenate) UbiU: BSQ33_11885; 2-(all-trans-polyprenyl)phenol 6-hydroxylase (prephenate) UbiV: BSQ33_11880.
Step 7: 2-Methoxy-6-all-trans-polyprenyl-1,4-benzoquinol <=> 5-Methoxy-2-methyl-3-(all-trans-polyprenyl)benzene-1,4-diol. Reaction R09737 (BSQ33_08340), as in step 7 of reaction sequence 7.
Step 8: 5-Methoxy-2-methyl-3-(all-trans-polyprenyl)benzene-1,4-diol <=> 3-Demethylubiquinol. 5-Methoxy-2-methyl-3-(all-trans-polyprenyl)benzene-1,4-diol + Prephenate + Acceptor <=> 3-Demethylubiquinol + Phenylpyruvate + CO2 + Reduced acceptor (R13441, EC 1.97.1.15). Catalysed by 2-(all-trans-polyprenyl)phenol 6-hydroxylase (prephenate) UbiU: BSQ33_11885; 2-(all-trans-polyprenyl)phenol 6-hydroxylase (prephenate) UbiV: BSQ33_11880.
Step 9: 3-Demethylubiquinol <=> Ubiquinol. Reaction R12657 (BSQ33_00545), as in step 9 of reaction sequence 7.

[Reaction sequence 9]
Step 1: Phosphoenolpyruvate + D-Erythrose 4-phosphate <=> 2-Dehydro-3-deoxy-D-arabino-heptonate 7-phosphate. Phosphoenolpyruvate + D-Erythrose 4-phosphate + H2O <=> 2-Dehydro-3-deoxy-D-arabino-heptonate 7-phosphate + Orthophosphate (R01826, EC 2.5.1.54). Catalysed by 3-deoxy-7-phosphoheptulonate synthase: BSQ33_00725, BSQ33_12205, BSQ33_20520.
Step 2: 2-Dehydro-3-deoxy-D-arabino-heptonate 7-phosphate <=> 3-Dehydroquinate. 2-Dehydro-3-deoxy-D-arabino-heptonate 7-phosphate <=> 3-Dehydroquinate + Orthophosphate (R03083, EC 4.2.3.4). Catalysed by 3-dehydroquinate synthase: BSQ33_10350.
Step 3: 3-Dehydroquinate <=> 3-Dehydroshikimate. 3-Dehydroquinate <=> 3-Dehydroshikimate + H2O (R03084, EC 4.2.1.10). Catalysed by 3-dehydroquinate dehydratase II: BSQ33_07410.
Step 4: 3-Dehydroshikimate <=> Shikimate. Shikimate + NADP+ <=> 3-Dehydroshikimate + NADPH + H+ (R02413, EC 1.1.1.25). Catalysed by shikimate dehydrogenase: BSQ33_09180.
Step 5: Shikimate <=> Shikimate 3-phosphate. ATP + Shikimate <=> ADP + Shikimate 3-phosphate (R02412, EC 2.7.1.71). Catalysed by shikimate kinase: BSQ33_10345.
Step 6: Shikimate 3-phosphate <=> 5-O-(1-Carboxyvinyl)-3-phosphoshikimate. Phosphoenolpyruvate + Shikimate 3-phosphate <=> Orthophosphate + 5-O-(1-Carboxyvinyl)-3-phosphoshikimate (R03460, EC 2.5.1.19). Catalysed by 3-phosphoshikimate 1-carboxyvinyltransferase: BSQ33_02565.
Step 7: 5-O-(1-Carboxyvinyl)-3-phosphoshikimate <=> Chorismate. 5-O-(1-Carboxyvinyl)-3-phosphoshikimate <=> Chorismate + Orthophosphate (R01714, EC 4.2.3.5). Catalysed by chorismate synthase: BSQ33_04025.

[Reaction sequence 10]
Step 1: Chorismate <=> Anthranilate. Chorismate + Ammonia <=> Anthranilate + Pyruvate + H2O (R00985, EC 4.1.3.27). Catalysed by anthranilate synthase component I: BSQ33_00015; anthranilate synthase component II: BSQ33_00010. Alternatively: Chorismate + L-Glutamine <=> Anthranilate + Pyruvate + L-Glutamate (R00986, EC 4.1.3.27). Catalysed by anthranilate synthase component I: BSQ33_00015; anthranilate synthase component II: BSQ33_00010.
Step 2: Anthranilate <=> N-(5-Phospho-D-ribosyl)anthranilate. N-(5-Phospho-D-ribosyl)anthranilate + Diphosphate <=> Anthranilate + 5-Phospho-alpha-D-ribose 1-diphosphate (R01073, EC 2.4.2.18). Catalysed by anthranilate phosphoribosyltransferase: BSQ33_00005.
Step 3: N-(5-Phospho-D-ribosyl)anthranilate <=> 1-(2-Carboxyphenylamino)-1-deoxy-D-ribulose 5-phosphate (R03509, EC 5.3.1.24). Catalysed by indole-3-glycerol phosphate synthase / phosphoribosylanthranilate isomerase: BSQ33_15765.
Step 4: 1-(2-Carboxyphenylamino)-1-deoxy-D-ribulose 5-phosphate <=> Indoleglycerol phosphate. 1-(2-Carboxyphenylamino)-1-deoxy-D-ribulose 5-phosphate <=> Indoleglycerol phosphate + CO2 + H2O (R03508, EC 4.1.1.48). Catalysed by indole-3-glycerol phosphate synthase / phosphoribosylanthranilate isomerase: BSQ33_15765.
Step 5: Indoleglycerol phosphate <=> L-Tryptophan. L-Serine + Indoleglycerol phosphate <=> L-Tryptophan + D-Glyceraldehyde 3-phosphate + H2O (R02722, EC 4.2.1.20). Catalysed by tryptophan synthase alpha chain: BSQ33_15755; tryptophan synthase beta chain: BSQ33_15760.

[Reaction sequence 11]
Step 1: Acetyl-CoA + Oxaloacetate <=> Citrate. Citrate + CoA <=> Acetyl-CoA + H2O + Oxaloacetate (R00351, EC 2.3.3.1, 2.3.3.5). Catalysed by citrate synthase: BSQ33_03940; 2-methylcitrate synthase: BSQ33_01465.
Step 2: Citrate <=> cis-Aconitate. Citrate <=> cis-Aconitate + H2O (R01325, EC 4.2.1.3). Catalysed by aconitate hydratase 2 / 2-methylisocitrate dehydratase: BSQ33_11730, BSQ33_15295.
Step 3: cis-Aconitate <=> Isocitrate. Isocitrate <=> cis-Aconitate + H2O (R01900, EC 4.2.1.3). Catalysed by aconitate hydratase 2 / 2-methylisocitrate dehydratase: BSQ33_11730, BSQ33_15295.
Step 4: Isocitrate <=> Glyoxylate. Isocitrate <=> Succinate + Glyoxylate (R00479, EC 4.1.3.1). Catalysed by isocitrate/methylisocitrate lyase: BSQ33_12520.
Step 5: Acetyl-CoA + Glyoxylate <=> (S)-Malate. (S)-Malate + CoA <=> Acetyl-CoA + H2O + Glyoxylate (R00472, EC 2.3.3.9). Catalysed by malate synthase: BSQ33_12515.
Step 6: (S)-Malate <=> Oxaloacetate. (S)-Malate + NAD+ <=> Oxaloacetate + NADH + H+ (R00342, EC 1.1.1.37). Catalysed by malate dehydrogenase: BSQ33_06520.

[Reaction sequence 12]
Step 1: L-Aspartate <=> 4-Phospho-L-aspartate. ATP + L-Aspartate <=> ADP + 4-Phospho-L-aspartate (R00480, EC 2.7.2.4). Catalysed by aspartate kinase: BSQ33_05540, BSQ33_06795, BSQ33_20860; bifunctional aspartokinase / homoserine dehydrogenase 1: BSQ33_05150; bifunctional aspartokinase / homoserine dehydrogenase 2: metL (BSQ33_10105).
Step 2: 4-Phospho-L-aspartate <=> L-Aspartate 4-semialdehyde. L-Aspartate 4-semialdehyde + Orthophosphate + NADP+ <=> 4-Phospho-L-aspartate + NADPH + H+ (R02291, EC 1.2.1.11). Catalysed by aspartate-semialdehyde dehydrogenase: BSQ33_03990, BSQ33_14150.
Step 3: L-Aspartate 4-semialdehyde <=> L-Homoserine. L-Homoserine + NAD+ <=> L-Aspartate 4-semialdehyde + NADH + H+ (R01773, EC 1.1.1.3). Catalysed by bifunctional aspartokinase / homoserine dehydrogenase 1: BSQ33_05150; bifunctional aspartokinase / homoserine dehydrogenase 2: metL. Alternatively: L-Homoserine + NADP+ <=> L-Aspartate 4-semialdehyde + NADPH + H+ (R01775, EC 1.1.1.3). Catalysed by bifunctional aspartokinase / homoserine dehydrogenase 1: BSQ33_05150; bifunctional aspartokinase / homoserine dehydrogenase 2: metL.
Step 4: L-Homoserine <=> O-Phospho-L-homoserine. ATP + L-Homoserine <=> ADP + O-Phospho-L-homoserine (R01771, EC 2.7.1.39). Catalysed by homoserine kinase: BSQ33_05145.
Step 5: O-Phospho-L-homoserine <=> L-Threonine. O-Phospho-L-homoserine + H2O <=> L-Threonine + Orthophosphate (R01466, EC 4.2.3.1). Catalysed by threonine synthase: BSQ33_05140.

[Reaction sequence 13]
Step 1: 3-Methyl-2-oxobutanoic acid + Acetyl-CoA <=> alpha-Isopropylmalate. alpha-Isopropylmalate + CoA <=> Acetyl-CoA + 3-Methyl-2-oxobutanoic acid + H2O (R01213, EC 2.3.3.13). Catalysed by 2-isopropylmalate synthase: BSQ33_11175, BSQ33_19745.
Step 2: alpha-Isopropylmalate <=> (2R,3S)-3-Isopropylmalate. alpha-Isopropylmalate <=> 2-Isopropylmaleate + H2O (R03968, EC 4.2.1.33). Catalysed by 3-isopropylmalate/(R)-2-methylmalate dehydratase large subunit: BSQ33_11165; 3-isopropylmalate/(R)-2-methylmalate dehydratase small subunit: BSQ33_11160. Then: (2R,3S)-3-Isopropylmalate <=> 2-Isopropylmaleate + H2O (R04001, EC 4.2.1.33). Catalysed by 3-isopropylmalate/(R)-2-methylmalate dehydratase large subunit: BSQ33_11165; 3-isopropylmalate/(R)-2-methylmalate dehydratase small subunit: BSQ33_11160.
Step 3: (2R,3S)-3-Isopropylmalate => 4-Methyl-2-oxopentanoate. (2R,3S)-3-Isopropylmalate + NAD+ <=> (2S)-2-Isopropyl-3-oxosuccinate + NADH + H+ (R04426, EC 1.1.1.85). Catalysed by 3-isopropylmalate dehydrogenase: BSQ33_11170. Then: 4-Methyl-2-oxopentanoate + CO2 <=> (2S)-2-Isopropyl-3-oxosuccinate (R01652). Non-enzymatic.

[Reaction sequence 14]
Step 1: D-Glucose 1-phosphate <=> dTDP-glucose. dTTP + D-Glucose 1-phosphate <=> Diphosphate + dTDP-glucose (R02328, EC 2.7.7.24). Catalysed by glucose-1-phosphate thymidylyltransferase: BSQ33_09455.

The pathway described above: Biosynthesis of secondary metabolites - Vibrio gazogenes
KEGG pathway vga01110
Class: Pathway map
